One subsystem of AGORA2 Clostridioides difficile ATCC 43255, a genome-scale metabolic model of Clostridioides difficile ATCC 43255, version 2.01: 4 reactions and 7 genes.

reaction | equation | compartment | EC | gene rule | PMID
Adenine Phosphoribosyltransferase | Adenine + 5-Phospho-alpha-D-ribose 1-diphosphate → AMP + Diphosphate | cytosol | 2.4.2.7, 2.4.2.8 | KNZ77_RS13575 or UAB_RS0215060 | -
Guanine Phosphoribosyltransferase | Guanine + 5-Phospho-alpha-D-ribose 1-diphosphate → GMP + Diphosphate | cytosol | 2.4.2.22, 2.4.2.7, 2.4.2.8 | UAB_RS0214775 or UAB_RS0217530 | -
Hypoxanthine Phosphoribosyltransferase (Hypoxanthine) | Hypoxanthine + 5-Phospho-alpha-D-ribose 1-diphosphate → IMP + Diphosphate | cytosol | 2.4.2.8 | UAB_RS0217530 or UAB_RS0214775 | -
uracil phosphoribosyltransferase | 5-Phospho-alpha-D-ribose 1-diphosphate + uracil → Diphosphate + UMP | cytosol | 2.4.2.9 | (upp or UAB_RS0218700 or UAB_RS0214275) and UAB_RS0214275 | -

Subsystem: Nucleotide salvage pathway